Glycerophospholipid metabolism in an organism or community that the file does not name
Subsystem of ModelinRefCondition_thf_c (bgoli/cbmpy-dev), a genome-scale metabolic model of an organism or community that the file does not name. It holds 24 reactions.
The model file names no subsystems; reactions are grouped by the subsystem or pathway that their identifiers have in BiGG, VMH, KEGG or MetaCyc, so a group may be only a fragment of its pathway.

- cis-hexadec-9-enoyl-[acyl-carrier protein] (n-C16_1) + Glycerol 3-phosphate => acyl carrier protein + 1-hexadec-9-enoyl-sn-glycerol 3-phosphate in the cytosol. glycerol-3-phosphate acyltransferase (C16_1) (EC 2.3.1.15), no gene assigned.
- cis-hexadec-9-enoyl-[acyl-carrier protein] (n-C16_1) + 1-hexadec-9-enoyl-sn-glycerol 3-phosphate => acyl carrier protein + 1,2-dihexadec-9-enoyl-sn-glycerol 3-phosphate in the cytosol. 1-hexadec-7-enoyl-sn-glycerol 3-phosphate O-acyltransferase (n-C16_1) (EC 2.3.1.51), no gene assigned.
- H2O + 1,2-dihexadec-9-enoyl-sn-glycerol 3-phosphate => Phosphate + 1,2-Diacyl-sn-glycerol (dihexadec-9-enoyl, n-C16_1) in the cytosol. Phosphatidate phosphatase (n-C16_1), no gene assigned.
- H+ + 1,2-dihexadec-9-enoyl-sn-glycerol 3-phosphate + CTP => Diphosphate + CDP-1,2-dihexadec-9-enoylglycerol in the cytosol. CDP-diacylglycerol synthetase (n-C16_1) (EC 2.7.7.41), no gene assigned.
- CDP-1,2-dihexadec-9-enoylglycerol + Glycerol 3-phosphate => H+ + CMP + Phosphatidylglycerophosphate (dihexadec-9-enoyl, n-C16_1) in the cytosol. Phosphatidylglycerol synthase (n-C16_1) (EC 2.7.8.5), no gene assigned.
- H2O + Phosphatidylglycerophosphate (dihexadec-9-enoyl, n-C16_1) => Phosphate + Phosphatidylglycerol (dihexadec-9-enoyl, n-C16_1) in the cytosol. phosphatidylglycerol phosphate phosphatase (n-C16_1) (EC 3.1.3.27), no gene assigned.
- Palmitoyl-ACP (n-C16_0ACP) + Glycerol 3-phosphate => acyl carrier protein + 1-hexadecanoyl-sn-glycerol 3-phosphate in the cytosol. glycerol-3-phosphate acyltransferase (C16_0) (EC 2.3.1.15), no gene assigned.
- Palmitoyl-ACP (n-C16_0ACP) + 1-hexadecanoyl-sn-glycerol 3-phosphate => acyl carrier protein + 1,2-dihexadecanoyl-sn-glycerol 3-phosphate in the cytosol. 1-hexadecanoyl-sn-glycerol 3-phosphate O-acyltransferase (n-C16_0) (EC 2.3.1.51), no gene assigned.
- H+ + 1,2-dihexadecanoyl-sn-glycerol 3-phosphate + CTP => Diphosphate + CDP-1,2-dihexadecanoylglycerol in the cytosol. CDP-diacylglycerol synthetase (n-C16_0) (EC 2.7.7.41), no gene assigned.
- CDP-1,2-dihexadecanoylglycerol + Glycerol 3-phosphate => H+ + CMP + Phosphatidylglycerophosphate (dihexadecanoyl, n-C16_0) in the cytosol. Phosphatidylglycerol synthase (n-C16_0) (EC 2.7.8.5), no gene assigned.
- H2O + Phosphatidylglycerophosphate (dihexadecanoyl, n-C16_0) => Phosphate + Phosphatidylglycerol (dihexadecanoyl, n-C16_0) in the cytosol. phosphatidylglycerol phosphate phosphatase (n-C16_0) (EC 3.1.3.27), no gene assigned.
- H2O + 1,2-dihexadecanoyl-sn-glycerol 3-phosphate => Phosphate + 1,2-Diacyl-sn-glycerol (dihexadecanoyl, n-C16_0) in the cytosol. Phosphatidate phosphatase (n-C16_0) (EC 3.1.3.4), no gene assigned.
- cis-octadec-11-enoyl-[acyl-carrier protein] (n-C18_1) + Glycerol 3-phosphate => acyl carrier protein + 1-octadec-11-enoyl-sn-glycerol 3-phosphate in the cytosol. glycerol-3-phosphate acyltransferase (C18_1) (EC 2.3.1.15), no gene assigned.
- 1-octadec-11-enoyl-sn-glycerol 3-phosphate + cis-octadec-11-enoyl-[acyl-carrier protein] (n-C18_1) => acyl carrier protein + 1,2-dioctadec-11-enoyl-sn-glycerol 3-phosphate in the cytosol. 1-octadec-7-enoyl-sn-glycerol 3-phosphate O-acyltransferase (n-C18_1) (EC 2.3.1.51), no gene assigned.
- H+ + 1,2-dioctadec-11-enoyl-sn-glycerol 3-phosphate + CTP => Diphosphate + CDP-1,2-dioctadec-11-enoylglycerol in the cytosol. CDP-diacylglycerol synthetase (n-C18_1) (EC 2.7.7.41), no gene assigned.
- CDP-1,2-dioctadec-11-enoylglycerol + Glycerol 3-phosphate => H+ + CMP + Phosphatidylglycerophosphate (dioctadec-11-enoyl, n-C18_1) in the cytosol. Phosphatidylglycerol synthase (n-C18_1) (EC 2.7.8.5), no gene assigned.
- H2O + Phosphatidylglycerophosphate (dioctadec-11-enoyl, n-C18_1) => Phosphate + Phosphatidylglycerol (dioctadec-enoyl, n-C18_1) in the cytosol. phosphatidylglycerol phosphate phosphatase (n-C18_1) (EC 3.1.3.27), no gene assigned.
- H2O + 1,2-dioctadec-11-enoyl-sn-glycerol 3-phosphate => Phosphate + 1,2-Diacyl-sn-glycerol (dioctadec-11-enoyl, n-C18_1) in the cytosol. Phosphatidate phosphatase (n-C18_1), no gene assigned.
- Octadecanoyl-ACP (n-C18_0ACP) + Glycerol 3-phosphate => acyl carrier protein + 1-octadecanoyl-sn-glycerol 3-phosphate in the cytosol. glycerol-3-phosphate acyltransferase (C18_0) (EC 2.3.1.15), no gene assigned.
- 1-octadecanoyl-sn-glycerol 3-phosphate + Octadecanoyl-ACP (n-C18_0ACP) => acyl carrier protein + 1,2-dioctadecanoyl-sn-glycerol 3-phosphate in the cytosol. 1-octadecanoyl-sn-glycerol 3-phosphate O-acyltransferase (n-C18_0) (EC 2.3.1.51), no gene assigned.
- H2O + 1,2-dioctadecanoyl-sn-glycerol 3-phosphate => Phosphate + 1,2-Diacyl-sn-glycerol (dioctadecanoyl, n-C18_0) in the cytosol. Phosphatidate phosphatase (n-C18_0), no gene assigned.
- H+ + 1,2-dioctadecanoyl-sn-glycerol 3-phosphate + CTP => Diphosphate + CDP-1,2-dioctadecanoylglycerol in the cytosol. CDP-diacylglycerol synthetase (n-C18_0) (EC 2.7.7.41), no gene assigned.
- CDP-1,2-dioctadecanoylglycerol + Glycerol 3-phosphate => H+ + CMP + Phosphatidylglycerophosphate (dioctadecanoyl, n-C18_0) in the cytosol. Phosphatidylglycerol synthase (n-C18_0) (EC 2.7.8.5), no gene assigned.
- H2O + Phosphatidylglycerophosphate (dioctadecanoyl, n-C18_0) => Phosphate + Phosphatidylglycerol (dioctadecanoyl, n-C18_0) in the cytosol. phosphatidylglycerol phosphate phosphatase (n-C18_0) (EC 3.1.3.27), no gene assigned.